AGORA2 Streptococcus agalactiae GB00112: Urea cycle
Organism: Streptococcus agalactiae GB00112
5 reactions and 5 genes.

1. L-Glutamate 5-Semialdehyde Dehydratase (Spontaneous)
   L-Glutamate 5-semialdehyde → 1-Pyrroline-5-carboxylate + H2O + H+  (cytosol)

2. Glycine Amidinotransferase, Cytosolic, EC 2.1.4.1
   L-arginine + Glycine ⇌ guanidinoacetic acid + Ornithine  (cytosol)
   Genes: GB112_RS118370 or fsa or GB112_RS116670

3. ornithine carbamoyltransferase, EC 2.1.3.3
   Carbamoyl phosphate + Ornithine ⇌ L-citrulline + H+ + phosphate  (cytosol)
   Genes: 1178526.3.1517_21.peg or 1178526.3.1558_21.peg

4. Ornithine Decarboxylase, EC 4.1.1.17
   H+ + Ornithine → CO2 + Putrescine  (cytosol)

5. Spermidine Synthase, EC 2.5.1.16
   S-Adenosylmethioninamine + Putrescine → 5-Methylthioadenosine + H+ + Spermidine  (cytosol)

Genes: GB112_RS118370, fsa, GB112_RS116670, 1178526.3.1517_21.peg, 1178526.3.1558_21.peg